Glycerophospholipid metabolism in Staphylococcus aureus 04 02981 (part 2 of 2)
Subsystem of AGORA2 Staphylococcus aureus 04 02981, a genome-scale metabolic model of Staphylococcus aureus 04 02981, version 2.01. It holds 157 reactions and 22 genes.

- 1-isopentadecanoyl-sn-glycerol 3-phosphate (13-methyl-tetradecanoyl, iso-C15) + fa3coa,Iso-C15:0 CoA Isopentadecanoyl-CoA → CoA + H+ + 1,2-diisopentadecanoyl-sn-glycerol 3-phosphate (13-methyl-tetradecanoyl, iso-C15) in the cytosol. isopentadecanoyl-1-acylglycerol-3-phosphate O-acyltransferase (EC 2.3.1.51), encoded by SA2981_RS08895.
- CTP + H+ + 1,2-diisopentadecanoyl-sn-glycerol 3-phosphate (13-methyl-tetradecanoyl, iso-C15) → CDP-1,2-diisopentadecanoylglycerol (13-methyl-tetradecanoyl, iso-C15) + Diphosphate in the cytosol. isopentadecanoyl-phosphatidate cytidylyltransferase (EC 2.7.7.41), encoded by SA2981_RS06430.
- CDP-1,2-diisopentadecanoylglycerol (13-methyl-tetradecanoyl, iso-C15) + Glycerol 3-phosphate → CMP + H+ + Phosphatidylglycerophosphate (13-methyltetradecanoyl, iso-C15) in the cytosol. isopentadecanoyl-CDPdiacylglycerolsn-glycerol-3-phosphate 3-phosphatidyltransferase (EC 2.7.8.5), encoded by SA2981_RS06540.
- Glycerol 3-phosphate + H+ + fa6coa,Iso-C16:0 CoA Isohexadecanoyl-CoA → 1-isohexadecanoyl-sn-glycerol 3-phosphate (14-methyl-pentadecanoyl, iso-C16) + CoA in the cytosol. isohexadecanoyl-glycerol-3-phosphate O-acyltransferase (EC 2.3.1.15), encoded by SA2981_RS06245 and SA2981_RS06920.
- 1-isohexadecanoyl-sn-glycerol 3-phosphate (14-methyl-pentadecanoyl, iso-C16) + fa6coa,Iso-C16:0 CoA Isohexadecanoyl-CoA → CoA + H+ + 1,2-diisohexadecanoyl-sn-glycerol 3-phosphate (14-methyl-pentadecanoyl, iso-C16) in the cytosol. isohexadecanoyl-1-acylglycerol-3-phosphate O-acyltransferase (EC 2.3.1.51), encoded by SA2981_RS08895.
- CTP + H+ + 1,2-diisohexadecanoyl-sn-glycerol 3-phosphate (14-methyl-pentadecanoyl, iso-C16) → CDP-1,2-diisohexadecanoylglycerol (14-methyl-pentadecanoyl, iso-C16) + Diphosphate in the cytosol. isohexadecanoyl-phosphatidate cytidylyltransferase (EC 2.7.7.41), encoded by SA2981_RS06430.
- CDP-1,2-diisohexadecanoylglycerol (14-methyl-pentadecanoyl, iso-C16) + Glycerol 3-phosphate → CMP + H+ + Phosphatidylglycerophosphate (14-methylpentadecanoyl, iso-C16) in the cytosol. isohexadecanoyl-CDPdiacylglycerolsn-glycerol-3-phosphate 3-phosphatidyltransferase (EC 2.7.8.5), encoded by SA2981_RS06540.
- Glycerol 3-phosphate + fa11coa, Iso-C17:0 CoA Isoheptadecanoyl-CoA → 1-isoheptadecanoyl-sn-glycerol 3-phosphate (15-methyl-hexadecanoyl, iso-C17) + CoA in the cytosol. isoheptadecanoyl-glycerol-3-phosphate O-acyltransferase (EC 2.3.1.15), encoded by SA2981_RS06245 and SA2981_RS06920.
- 1-isoheptadecanoyl-sn-glycerol 3-phosphate (15-methyl-hexadecanoyl, iso-C17) + fa11coa, Iso-C17:0 CoA Isoheptadecanoyl-CoA → CoA + 1,2-diisoheptadecanoyl-sn-glycerol 3-phosphate (15-methyl-hexadecanoyl, iso-C17) in the cytosol. isoheptadecanoyl-1-acylglycerol-3-phosphate O-acyltransferase (EC 2.3.1.51), encoded by SA2981_RS08895.
- CTP + H+ + 1,2-diisoheptadecanoyl-sn-glycerol 3-phosphate (15-methyl-hexadecanoyl, iso-C17) → CDP-1,2-diisoheptadecanoylglycerol (15-methyl-hexadecanoyl, iso-C17) + Diphosphate in the cytosol. isoheptadecanoyl-phosphatidate cytidylyltransferase (EC 2.7.7.41), encoded by SA2981_RS06430.
- CDP-1,2-diisoheptadecanoylglycerol (15-methyl-hexadecanoyl, iso-C17) + Glycerol 3-phosphate → CMP + H+ + Phosphatidylglycerophosphate (15-methyl-hexadecanoyl, iso-C17) in the cytosol. isoheptadecanoyl-CDPdiacylglycerolsn-glycerol-3-phosphate 3-phosphatidyltransferase (EC 2.7.8.5), encoded by SA2981_RS06540.
- H2O + Phosphatidylglycerophosphate (15-methyl-hexadecanoyl, iso-C17) → Phosphatidylglycerol (15-methyl-hexadecanoyl, iso-C17) + phosphate in the cytosol. isoheptadecanoyl-Phosphatidylglycerophosphate phosphohydrolase (EC 3.1.3.27), no gene assigned.
- CDP-1,2-diisoheptadecanoylglycerol (15-methyl-hexadecanoyl, iso-C17) + L-serine → CMP + H+ + Phosphatidylserine (15-methyl-hexadecanoyl, iso-C17) in the cytosol. isoheptadecanoyl-CDPdiacylglycerol-serine O-phosphatidyltransferase (EC 2.7.8.8), no gene assigned.
- H+ + Phosphatidylserine (15-methyl-hexadecanoyl, iso-C17) → CO2 + Phosphatidylethanolamine (15-methyl-hexadecanoyl, iso-C17) in the cytosol. isoheptadecanoyl-phosphatidylserine decarboxylase (EC 4.1.1.65), no gene assigned.
- CTP + Glycerol 3-phosphate + H+ → CDPglycerol + Diphosphate in the cytosol. glycerol-3-phosphate cytidylyltransferase (EC 2.7.7.39), encoded by SA2981_RS03280.
- Glycerol 3-phosphate + NAD+ ⇌ Dihydroxyacetone phosphate + H+ + NADH in the cytosol. Glycerol-3-Phosphate Dehydrogenase (NAD) (EC 1.1.1.94), encoded by SA2981_RS07565.
- Dihydroxyacetone phosphate + H2O → glycerone + phosphate in the cytosol. Alkaline Phosphatase (EC 3.1.3.1), encoded by SA2981_RS13885.
- Glycerol 3-phosphate + NADP+ → Dihydroxyacetone phosphate + H+ + NADPH in the cytosol. glycerol-3-phosphate dehydrogenase (NADP) (EC 1.1.1.94), encoded by SA2981_RS07565.
- Glycerol 3-phosphate + Ubiquinone-8 → Dihydroxyacetone phosphate + Ubiquinol-8 in the cytosol. glycerol-3-phosphate dehydrogenase (ubiquinone-8) (EC 1.1.99.5), encoded by SA2981_RS06625.
- Glycerol 3-phosphate + Menaquinone 8 → Dihydroxyacetone phosphate + Menaquinol 8 in the cytosol. glycerol-3-phosphate dehydrogenase (menaquinone-8) (EC 1.1.99.5), encoded by SA2981_RS06625.
- 2-Demethylmenaquinone 8 + Glycerol 3-phosphate → 2-Demethylmenaquinol 8 + Dihydroxyacetone phosphate in the cytosol. glycerol-3-phosphate dehydrogenase (demethylmenaquinone-8) (EC 1.1.99.5), encoded by SA2981_RS06625.
- FAD + Glycerol 3-phosphate → Dihydroxyacetone phosphate + FADH2 in the cytosol. glycerol 3 phosphate dehydrogenase FAD irreversible, encoded by SA2981_RS06625.
- CDP-1,2-dioctadecanoylglycerol + L-serine → CMP + H+ + phosphatidylserine (dioctadecanoyl, n-C18:0) in the cytosol. Phosphatidylserine syntase (n-C18:0) (EC 2.7.8.8), no gene assigned.
- H+ + phosphatidylserine (dioctadecanoyl, n-C18:0) → CO2 + phosphatidylethanolamine (dioctadecanoyl, n-C18:0) in the cytosol. Phosphatidylserine decarboxylase (n-C18:0) (EC 4.1.1.65), no gene assigned.
- 1,2-Dianteisopentadecanoyl-sn-glycerol + UDPglucose ⇌ H+ + Monoglucosyl-1,2 dianteisopentadecanoylglycerol + UDP in the cytosol. anteisopentadecanoyl-UDP-glucosyltransferase (monoglucosyl), encoded by SA2981_RS05115.
- Monoglucosyl-1,2 dianteisopentadecanoylglycerol + UDPglucose ⇌ Diglucosyl-1,2 dianteisopentadecanoylglycerol + H+ + UDP in the cytosol. anteisopentadecanoyl-UDP-glucosyltransferase (diglucosyl), encoded by SA2981_RS05115.
- ATP + CoA + Pimelate → AMP + Pimeloyl-CoA + Diphosphate in the cytosol. 6-carboxyhexanoate-CoA ligase (EC 6.2.1.14), no gene assigned.
- 1,2-Diacyl-sn-glycerol (didodecanoyl, n-C12:0) + ATP → ADP + H+ + 1,2-didodecanoyl-sn-glycerol 3-phosphate in the cytosol. diacylglycerol kinase (n-C12:0) (EC 2.7.1.107), encoded by SA2981_RS08075.
- 1,2-Diacyl-sn-glycerol (ditetradecanoyl, n-C14:0) + ATP → ADP + H+ + 1,2-ditetradecanoyl-sn-glycerol 3-phosphate in the cytosol. diacylglycerol kinase (n-C14:0) (EC 2.7.1.107), encoded by SA2981_RS08075.
- 1,2-Diacyl-sn-glycerol (ditetradec-7-enoyl, n-C14:1) + ATP → ADP + H+ + 1,2-ditetradec-7-enoyl-sn-glycerol 3-phosphate in the cytosol. diacylglycerol kinase (n-C14:1) (EC 2.7.1.107), encoded by SA2981_RS08075.
- 1,2-Diacyl-sn-glycerol (dihexadecanoyl, n-C16:0) + ATP → ADP + H+ + 1,2-dihexadecanoyl-sn-glycerol 3-phosphate in the cytosol. diacylglycerol kinase (n-C16:0) (EC 2.7.1.107), encoded by SA2981_RS08075.
- 1,2-Diacyl-sn-glycerol (dihexadec-9-enoyl, n-C16:1) + ATP → ADP + H+ + 1,2-dihexadec-9-enoyl-sn-glycerol 3-phosphate in the cytosol. diacylglycerol kinase (n-C16:1) (EC 2.7.1.107), encoded by SA2981_RS08075.
- 1,2-Diacyl-sn-glycerol (dioctadecanoyl, n-C18:0) + ATP → ADP + H+ + 1,2-dioctadecanoyl-sn-glycerol 3-phosphate in the cytosol. diacylglycerol kinase (n-C18:0) (EC 2.7.1.107), encoded by SA2981_RS08075.
- 1,2-Diacyl-sn-glycerol (dioctadec-11-enoyl, n-C18:1) + ATP → ADP + H+ + 1,2-dioctadec-11-enoyl-sn-glycerol 3-phosphate in the cytosol. diacylglycerol kinase (n-C18:1) (EC 2.7.1.107), encoded by SA2981_RS08075.
- sn-Glycero-3-phosphocholine + H2O → Choline + Glycerol 3-phosphate + H+ in the cytosol. Glycerophosphodiester Phosphodiesterase (Glycerophosphocholine) (EC 3.1.4.2, 3.1.4.46), encoded by (SA2981_RS00180 or SA2981_RS05660) or (SA2981_RS08860 or SA2981_RS04835 or SA2981_RS01140).
- 1,2-Dianteisoheptadecanoyl-sn-glycerol + ATP → ADP + H+ + 1,2-dianteisoheptadecanoyl-sn-glycerol 3-phosphate (14-methyl-hexadecanoyl, anteiso-C17) in the cytosol. anteisoheptadecanoyl-Diacylglycerol kinase (EC 2.7.1.107), encoded by SA2981_RS08075.
- 1,2-Dianteisopentadecanoyl-sn-glycerol + ATP → ADP + H+ + 1,2-dianteisopentadecanoyl-sn-glycerol 3-phosphate (12-methyl-tetradecanoyl, anteiso-C15) in the cytosol. anteisopentadecanoyl-Diacylglycerol kinase (EC 2.7.1.107), encoded by SA2981_RS08075.
- 1,2-Diisoheptadecanoyl-sn-glycerol + ATP → ADP + H+ + 1,2-diisoheptadecanoyl-sn-glycerol 3-phosphate (15-methyl-hexadecanoyl, iso-C17) in the cytosol. isoheptadecanoyl-Diacylglycerol kinase (EC 2.7.1.107), encoded by SA2981_RS08075.
- 1,2-Diisohexadecanoyl-sn-glycerol + ATP → ADP + H+ + 1,2-diisohexadecanoyl-sn-glycerol 3-phosphate (14-methyl-pentadecanoyl, iso-C16) in the cytosol. isohexadecanoyl-Diacylglycerol kinase (EC 2.7.1.107), encoded by SA2981_RS08075.
- 1,2-Diisopentadecanoyl-sn-glycerol + ATP → ADP + H+ + 1,2-diisopentadecanoyl-sn-glycerol 3-phosphate (13-methyl-tetradecanoyl, iso-C15) in the cytosol. isopentadecanoyl-Diacylglycerol kinase (EC 2.7.1.107), encoded by SA2981_RS08075.
- 1,2-Diisotetradecanoyl-sn-glycerol + ATP → ADP + H+ + 1,2-diisotetradecanoyl-sn-glycerol 3-phosphate (12-methyl-tridecanoyl, iso-C14) in the cytosol. isotetradecanoyl-Diacylglycerol kinase (EC 2.7.1.107), encoded by SA2981_RS08075.
- 1-Acyl-sn-glycero-3-phosphoethanolamine (n-C12:0) + H2O → laurate + sn-Glycero-3-phosphoethanolamine + H+ in the cytosol. Lysophospholipase L1 (2-acylglycerophosphoethanolamine, n-C12:0) (EC 3.1.1.5), encoded by SA2981_RS06630 or SA2981_RS09095.
- sn-Glycero-3-phosphoethanolamine + H2O → Ethanolamine + Glycerol 3-phosphate + H+ in the cytosol. Glycerophosphodiester phosphodiesterase (Glycerophosphoethanolamine) (EC 3.1.4.46), encoded by (SA2981_RS00180 or SA2981_RS05660) or (SA2981_RS01140 or SA2981_RS04835 or SA2981_RS08860).
- 1-Acyl-sn-glycero-3-phosphoethanolamine (n-C14:0) + H2O → sn-Glycero-3-phosphoethanolamine + H+ + tetradecanoate (n-C14:0) in the cytosol. Lysophospholipase L1 (2-acylglycerophosphoethanolamine, n-C14:0) (EC 3.1.1.5), encoded by SA2981_RS09095 or SA2981_RS06630.
- 1-Acyl-sn-glycero-3-phosphoethanolamine (n-C14:1) + H2O → sn-Glycero-3-phosphoethanolamine + H+ + tetradecenoate (n-C14:1) in the cytosol. Lysophospholipase L1 (2-acylglycerophosphoethanolamine, n-C14:1) (EC 3.1.1.5), encoded by SA2981_RS06630 or SA2981_RS09095.
- 1-Acyl-sn-glycero-3-phosphoethanolamine (n-C16:0) + H2O → sn-Glycero-3-phosphoethanolamine + H+ + Hexadecanoate (n-C16:0) in the cytosol. Lysophospholipase L1 (2-acylglycerophosphoethanolamine, n-C16:0) (EC 3.1.1.5), encoded by SA2981_RS09095 or SA2981_RS06630.
- 1-Acyl-sn-glycero-3-phosphoethanolamine (n-C16:1) + H2O → sn-Glycero-3-phosphoethanolamine + H+ + Hexadecenoate (n-C16:1) in the cytosol. Lysophospholipase L1 (2-acylglycerophosphoethanolamine, n-C16:1) (EC 3.1.1.5), encoded by SA2981_RS06630 or SA2981_RS09095.
- 1-Acyl-sn-glycero-3-phosphoethanolamine (n-C18:0) + H2O → sn-Glycero-3-phosphoethanolamine + H+ + octadecanoate (n-C18:0) in the cytosol. Lysophospholipase L1 (2-acylglycerophosphoethanolamine, n-C18:0) (EC 3.1.1.5), encoded by SA2981_RS09095 or SA2981_RS06630.
- 1-Acyl-sn-glycero-3-phosphoethanolamine (n-C18:1) + H2O → sn-Glycero-3-phosphoethanolamine + H+ + octadecenoate (n-C18:1) in the cytosol. Lysophospholipase L1 (2-acylglycerophosphoethanolamine, n-C18:1) (EC 3.1.1.5), encoded by SA2981_RS06630 or SA2981_RS09095.
- 1-Acyl-sn-glycero-3-phosphoglycerol (n-C12:0) + H2O → laurate + Glycerophosphoglycerol + H+ in the cytosol. Lysophospholipase L1 (2-acylglycerophosphoglycerol, n-C12:0) (EC 3.1.1.5), encoded by SA2981_RS06630 or SA2981_RS09095.
- Glycerophosphoglycerol + H2O → Glycerol 3-phosphate + Glycerol + H+ in the cytosol. Glycerophosphodiester phosphodiesterase (Glycerophosphoglycerol) (EC 3.1.4.46), encoded by (SA2981_RS05660 or SA2981_RS00180) or (SA2981_RS08860 or SA2981_RS04835 or SA2981_RS01140).
- 1-Acyl-sn-glycero-3-phosphoglycerol (n-C14:0) + H2O → Glycerophosphoglycerol + H+ + tetradecanoate (n-C14:0) in the cytosol. Lysophospholipase L1 (2-acylglycerophosphoglycerol, n-C14:0) (EC 3.1.1.5), encoded by SA2981_RS06630 or SA2981_RS09095.
- 1-Acyl-sn-glycero-3-phosphoglycerol (n-C14:1) + H2O → Glycerophosphoglycerol + H+ + tetradecenoate (n-C14:1) in the cytosol. Lysophospholipase L1 (2-acylglycerophosphoglycerol, n-C14:1) (EC 3.1.1.5), encoded by SA2981_RS06630 or SA2981_RS09095.
- 1-Acyl-sn-glycero-3-phosphoglycerol (n-C16:0) + H2O → Glycerophosphoglycerol + H+ + Hexadecanoate (n-C16:0) in the cytosol. Lysophospholipase L1 (2-acylglycerophosphoglycerol, n-C16:0) (EC 3.1.1.5), encoded by SA2981_RS06630 or SA2981_RS09095.
- 1-Acyl-sn-glycero-3-phosphoglycerol (n-C16:1) + H2O → Glycerophosphoglycerol + H+ + Hexadecenoate (n-C16:1) in the cytosol. Lysophospholipase L1 (2-acylglycerophosphoglycerol, n-C16:1) (EC 3.1.1.5), encoded by SA2981_RS09095 or SA2981_RS06630.
- 1-Acyl-sn-glycero-3-phosphoglycerol (n-C18:0) + H2O → Glycerophosphoglycerol + H+ + octadecanoate (n-C18:0) in the cytosol. Lysophospholipase L1 (2-acylglycerophosphoglycerol, n-C18:0) (EC 3.1.1.5), encoded by SA2981_RS09095 or SA2981_RS06630.
- 1-Acyl-sn-glycero-3-phosphoglycerol (n-C18:1) + H2O → Glycerophosphoglycerol + H+ + octadecenoate (n-C18:1) in the cytosol. Lysophospholipase L1 (2-acylglycerophosphoglycerol, n-C18:1) (EC 3.1.1.5), encoded by SA2981_RS09095 or SA2981_RS06630.
- 2-dodecanoyl-sn-glycerol 3-phosphate + H2O → laurate + Glycerol 3-phosphate + 2 H+ in the cytosol. Lysophospholipase L2 (2-acylglycerophosphotidate, n-C12:0) (EC 3.1.1.5), encoded by SA2981_RS06630 or SA2981_RS09095.
- 2-tetradecanoyl-sn-glycerol 3-phosphate + H2O → Glycerol 3-phosphate + 2 H+ + tetradecanoate (n-C14:0) in the cytosol. Lysophospholipase L2 (2-acylglycerophosphotidate, n-C14:0) (EC 3.1.1.5), encoded by SA2981_RS09095 or SA2981_RS06630.
- 2-tetradec-7-enoyl-sn-glycerol 3-phosphate + H2O → Glycerol 3-phosphate + 2 H+ + tetradecenoate (n-C14:1) in the cytosol. Lysophospholipase L2 (2-acylglycerophosphotidate, n-C14:1) (EC 3.1.1.5), encoded by SA2981_RS09095 or SA2981_RS06630.
- 2-hexadecanoyl-sn-glycerol 3-phosphate + H2O → Glycerol 3-phosphate + 2 H+ + Hexadecanoate (n-C16:0) in the cytosol. Lysophospholipase L2 (2-acylglycerophosphotidate, n-C16:0) (EC 3.1.1.5), encoded by SA2981_RS06630 or SA2981_RS09095.
- 2-hexadec-9-enoyl-sn-glycerol 3-phosphate + H2O → Glycerol 3-phosphate + 2 H+ + Hexadecenoate (n-C16:1) in the cytosol. Lysophospholipase L2 (2-acylglycerophosphotidate, n-C16:1) (EC 3.1.1.5), encoded by SA2981_RS06630 or SA2981_RS09095.
- 2-octadecanoyl-sn-glycerol 3-phosphate + H2O → Glycerol 3-phosphate + 2 H+ + octadecanoate (n-C18:0) in the cytosol. Lysophospholipase L2 (2-acylglycerophosphotidate, n-C18:0) (EC 3.1.1.5), encoded by SA2981_RS09095 or SA2981_RS06630.
- 2-octadec-11-enoyl-sn-glycerol 3-phosphate + H2O → Glycerol 3-phosphate + 2 H+ + octadecenoate (n-C18:1) in the cytosol. Lysophospholipase L2 (2-acylglycerophosphotidate, n-C18:1) (EC 3.1.1.5), encoded by SA2981_RS09095 or SA2981_RS06630.
- 2-Acyl-sn-glycero-3-phosphoethanolamine (n-C12:0) + H2O → laurate + sn-Glycero-3-phosphoethanolamine + H+ in the cytosol. Lysophospholipase L2 (2-acylglycerophosphoethanolamine, n-C12:0) (EC 3.1.1.5), encoded by SA2981_RS06630 or SA2981_RS09095.
- 2-Acyl-sn-glycero-3-phosphoethanolamine (n-C14:0) + H2O → sn-Glycero-3-phosphoethanolamine + H+ + tetradecanoate (n-C14:0) in the cytosol. Lysophospholipase L2 (2-acylglycerophosphoethanolamine, n-C14:0) (EC 3.1.1.5), encoded by SA2981_RS09095 or SA2981_RS06630.
- 2-Acyl-sn-glycero-3-phosphoethanolamine (n-C14:1) + H2O → sn-Glycero-3-phosphoethanolamine + H+ + tetradecenoate (n-C14:1) in the cytosol. Lysophospholipase L2 (2-acylglycerophosphoethanolamine, n-C14:1) (EC 3.1.1.5), encoded by SA2981_RS06630 or SA2981_RS09095.
- 2-Acyl-sn-glycero-3-phosphoethanolamine (n-C16:0) + H2O → sn-Glycero-3-phosphoethanolamine + H+ + Hexadecanoate (n-C16:0) in the cytosol. Lysophospholipase L2 (2-acylglycerophosphoethanolamine, n-C16:0) (EC 3.1.1.5), encoded by SA2981_RS09095 or SA2981_RS06630.
- 2-Acyl-sn-glycero-3-phosphoethanolamine (n-C16:1) + H2O → sn-Glycero-3-phosphoethanolamine + H+ + Hexadecenoate (n-C16:1) in the cytosol. Lysophospholipase L2 (2-acylglycerophosphoethanolamine, n-C16:1) (EC 3.1.1.5), encoded by SA2981_RS06630 or SA2981_RS09095.
- 2-Acyl-sn-glycero-3-phosphoethanolamine (n-C18:0) + H2O → sn-Glycero-3-phosphoethanolamine + H+ + octadecanoate (n-C18:0) in the cytosol. Lysophospholipase L2 (2-acylglycerophosphoethanolamine, n-C18:0) (EC 3.1.1.5), encoded by SA2981_RS09095 or SA2981_RS06630.
- 2-Acyl-sn-glycero-3-phosphoethanolamine (n-C18:1) + H2O → sn-Glycero-3-phosphoethanolamine + H+ + octadecenoate (n-C18:1) in the cytosol. Lysophospholipase L2 (2-acylglycerophosphoethanolamine, n-C18:1) (EC 3.1.1.5), encoded by SA2981_RS09095 or SA2981_RS06630.
- 2-Acyl-sn-glycero-3-phosphoglycerol (n-C12:0) + H2O → laurate + Glycerophosphoglycerol + H+ in the cytosol. Lysophospholipase L2 (2-acylglycerophosphoglycerol, n-C12:0) (EC 3.1.1.5), encoded by SA2981_RS06630 or SA2981_RS09095.
- 2-Acyl-sn-glycero-3-phosphoglycerol (n-C14:0) + H2O → Glycerophosphoglycerol + H+ + tetradecanoate (n-C14:0) in the cytosol. Lysophospholipase L2 (2-acylglycerophosphoglycerol, n-C14:0) (EC 3.1.1.5), encoded by SA2981_RS09095 or SA2981_RS06630.
- 2-Acyl-sn-glycero-3-phosphoglycerol (n-C14:1) + H2O → Glycerophosphoglycerol + H+ + tetradecenoate (n-C14:1) in the cytosol. Lysophospholipase L2 (2-acylglycerophosphoglycerol, n-C14:1) (EC 3.1.1.5), encoded by SA2981_RS09095 or SA2981_RS06630.
- 2-Acyl-sn-glycero-3-phosphoglycerol (n-C16:0) + H2O → Glycerophosphoglycerol + H+ + Hexadecanoate (n-C16:0) in the cytosol. Lysophospholipase L2 (2-acylglycerophosphoglycerol, n-C16:0) (EC 3.1.1.5), encoded by SA2981_RS06630 or SA2981_RS09095.
- 2-Acyl-sn-glycero-3-phosphoglycerol (n-C16:1) + H2O → Glycerophosphoglycerol + H+ + Hexadecenoate (n-C16:1) in the cytosol. Lysophospholipase L2 (2-acylglycerophosphoglycerol, n-C16:1) (EC 3.1.1.5), encoded by SA2981_RS09095 or SA2981_RS06630.
- 2-Acyl-sn-glycero-3-phosphoglycerol (n-C18:0) + H2O → Glycerophosphoglycerol + H+ + octadecanoate (n-C18:0) in the cytosol. Lysophospholipase L2 (2-acylglycerophosphoglycerol, n-C18:0) (EC 3.1.1.5), encoded by SA2981_RS09095 or SA2981_RS06630.
- 2-Acyl-sn-glycero-3-phosphoglycerol (n-C18:1) + H2O → Glycerophosphoglycerol + H+ + octadecenoate (n-C18:1) in the cytosol. Lysophospholipase L2 (2-acylglycerophosphoglycerol, n-C18:1) (EC 3.1.1.5), encoded by SA2981_RS09095 or SA2981_RS06630.